Starch and sucrose metabolism - Proteus sp. NMG38-2
KEGG pathway pron00500
Organism: Proteus sp. NMG38-2 (Prokaryotes > Bacteria > Enterobacteria > Proteus)
The steps and any description are KEGG's general ones. This genome's genes are matched to them by orthology.
Only part of this genome's gene assignments is listed here.
Class: Metabolism > Carbohydrate metabolism

## Glycogen biosynthesis, glucose-1P => glycogen/starch (module M00854, complete in this genome)
(1) D-Glucose 1-phosphate => UDP-glucose. UTP + D-Glucose 1-phosphate <=> Diphosphate + UDP-glucose (R00289, EC 2.7.7.9). Catalysed by UTP--glucose-1-phosphate uridylyltransferase: galU (LG402_11275), galU (LG402_20465).
(2) UDP-glucose => Amylose. Reaction R00292.
(3) From the substrate of step 1: D-Glucose 1-phosphate => ADP-glucose. ATP + D-Glucose 1-phosphate <=> Diphosphate + ADP-glucose (R00948, EC 2.7.7.27). Catalysed by glucose-1-phosphate adenylyltransferase: glgC (LG402_10155).
(4) ADP-glucose => Amylose. ADP-glucose + Amylose <=> ADP + Amylose (R02421, EC 2.4.1.21). Catalysed by starch synthase: glgA (LG402_10160).
(5) Amylose <=> Starch (R02110, EC 2.4.1.18). Catalysed by 1,4-alpha-glucan branching enzyme: glgB (LG402_10145).

## Glycogen degradation, glycogen => glucose-6P (module M00855, complete in this genome)
(1) Starch => D-Glucose 1-phosphate. Starch + Orthophosphate <=> Amylose + D-Glucose 1-phosphate (R02111, EC 2.4.1.1). Catalysed by glycogen phosphorylase: glgP (LG402_10165), malP (LG402_20735); 4-alpha-glucanotransferase: malQ (LG402_20740); glycogen debranching enzyme: glgX (LG402_10150).
(2) D-Glucose 1-phosphate <=> D-Glucose 6-phosphate (R08639, EC 5.4.2.2). Catalysed by phosphoglucomutase: pgm (LG402_05495).

## Further reactions
D-Glucose 6-phosphate <=> D-Fructose 6-phosphate (R00771, EC 5.3.1.9). Catalysed by glucose-6-phosphate isomerase: pgi (LG402_18765).
alpha,alpha-Trehalose => alpha,alpha'-Trehalose 6-phosphate. alpha,alpha-Trehalose + Protein N(pi)-phospho-L-histidine <=> alpha,alpha'-Trehalose 6-phosphate + Protein histidine (R02780, EC 2.7.1.201). Catalysed by sugar PTS system EIIA component: crr (LG402_13750).
Cellobiose => 6-Phospho-beta-D-glucosyl-(1,4)-D-glucose. Protein N(pi)-phospho-L-histidine + Cellobiose <=> Protein histidine + 6-Phospho-beta-D-glucosyl-(1,4)-D-glucose (R11172, EC 2.7.1.205). Catalysed by cellobiose PTS system EIIC component: chbC (LG402_19790).
6-Phospho-beta-D-glucosyl-(1,4)-D-glucose => D-Glucose 6-phosphate + D-Glucose. 6-Phospho-beta-D-glucosyl-(1,4)-D-glucose + H2O <=> D-Glucose + D-Glucose 6-phosphate (R00839, EC 3.2.1.86). Catalysed by 6-phospho-beta-glucosidase: LG402_19775.
Maltose => D-Glucose. Maltose + H2O <=> 2 D-Glucose (R00028, EC 3.2.1.20). Catalysed by alpha-glucosidase: LG402_19190.
Maltose => Maltose 6'-phosphate. Protein N(pi)-phospho-L-histidine + Maltose <=> Protein histidine + Maltose 6'-phosphate (R04111, EC 2.7.1.208). Catalysed by sugar PTS system EIIA component: crr; maltose/glucose PTS system EIICB component: LG402_02330.
Maltose => D-Glucose + Amylose. Amylose + n D-Glucose <=> n Maltose (R05196, EC 2.4.1.25). Catalysed by 4-alpha-glucanotransferase: malQ.
Sucrose => D-Glucose + D-Fructose. Sucrose + H2O <=> D-Fructose + D-Glucose (R00801, EC 3.2.1.20). Catalysed by alpha-glucosidase: LG402_19190.
UDP-glucose => Cellulose. UDP-glucose + Cellulose <=> UDP + Cellulose (R02889, EC 2.4.1.12). Catalysed by cellulose synthase (UDP-forming): bcsA (LG402_15050), bcsA (LG402_20440).

## Modules complete in this genome
Glycogen degradation, glycogen => glucose-6P (M00855)
Glycogen biosynthesis, glucose-1P => glycogen/starch (M00854)
